Cardiolipin Biosynthesis CL(i-12:0/i-16:0/i-18:0/i-15:0) (SMP0052578, PW053486)

Organism: Homo sapiens
Category: Disease

Description:
Cardiolipin (CL) is an important component of the inner mitochondrial membrane where it constitutes about 20% of the total lipid composition. It is essential for the optimal function of numerous enzymes that are involved in mitochondrial energy metabolism. (Wikipedia) Cardiolipin biosynthesis occurs mainly in the mitochondria, but there also exists an alternative synthesis route for CDP-diacylglycerol that takes place in the endoplasmic reticulum. This second route may supplement this pathway. All membrane-localized enzymes are coloured dark green in the image. First, dihydroxyacetone phosphate (or glycerone phosphate) from glycolysis is used by the cytosolic enzyme glycerol-3-phosphate dehydrogenase [NAD(+)] to synthesize sn-glycerol 3-phosphate. Second, the mitochondrial outer membrane enzyme glycerol-3-phosphate acyltransferase esterifies an acyl-group to the sn-1 position of sn-glycerol 3-phosphate to form 1-acyl-sn-glycerol 3-phosphate (lysophosphatidic acid or LPA). Third, the enzyme 1-acyl-sn-glycerol-3-phosphate acyltransferase converts LPA into phosphatidic acid (PA or 1,2-diacyl-sn-glycerol 3-phosphate) by esterifying an acyl-group to the sn-2 position of the glycerol backbone. PA is then transferred to the inner mitochondrial membrane to continue cardiolipin synthesis. Fourth, magnesium-dependent phosphatidate cytidylyltransferase catalyzes the conversion of PA into CDP-diacylglycerol. Fifth, CDP-diacylglycerol--glycerol-3-phosphate 3-phosphatidyltransferase synthesizes phosphatidylglycerophosphate (PGP). Sixth, phosphatidylglycerophosphatase and protein-tyrosine phosphatase dephosphorylates PGP to form phosphatidylglycerol (PG). Last, cardiolipin synthase catalyzes the synthesis of cardiolipin by transferring a phosphatidyl group from a second CDP-diacylglycerol to PG. It requires a divalent metal cation cofactor. Newly synthesized cardiolipins undergo remodeling, a process carried out by the enzyme tafazzin. A mutated tafazzin gene disrupts this post-synthetic remodeling and causes Barth syndrome (BTHS), an X-linked human disease (PMID: 16973164). BTHS patients seem to lack acyl specificity and consequently, many potential cardiolipin species can exist (PMID: 16226238).

Proteins:
Phosphatidate cytidylyltransferase 2 (CDS2, O95674); Cardiolipin synthase (CRLS1, Q9UJA2); CDP-diacylglycerol--glycerol-3-phosphate 3-phosphatidyltransferase, mitochondrial (PGS1, Q32NB8); Glycerol-3-phosphate acyltransferase 1, mitochondrial (GPAM, Q9HCL2); Glycerol-3-phosphate dehydrogenase [NAD(+)], cytoplasmic (GPD1, P21695); Phosphatidylglycerophosphatase and protein-tyrosine phosphatase 1 (PTPMT1, Q8WUK0); 1-acyl-sn-glycerol-3-phosphate acyltransferase epsilon (AGPAT5, Q9NUQ2)

Metabolites:
CDP-DG(i-12:0/i-16:0); CDP-DG(i-18:0/i-15:0); CL(i-12:0/i-16:0/i-18:0/i-15:0); Coenzyme A; Cytidine monophosphate; Cytidine triphosphate; Dihydroxyacetone phosphate; Glycerol 3-phosphate; Hydrogen Ion; Isododecanoyl-CoA; Isohexadecanoyl-CoA; LPA(i-12:0/0:0); NAD; NADH; PA(i-12:0/i-16:0); PG(i-12:0/i-16:0); PGP(i-12:0/i-16:0); Phosphate; Pyrophosphate; Water

Reactions and transport:
1. NADH + Dihydroxyacetone phosphate + Hydrogen Ion => NAD + Glycerol 3-phosphate; enzyme: Glycerol-3-phosphate dehydrogenase [NAD(+)], cytoplasmic (GPD1)
2. Isododecanoyl-CoA + Glycerol 3-phosphate => Coenzyme A + LPA(i-12:0/0:0); enzyme: Glycerol-3-phosphate acyltransferase 1, mitochondrial (GPAM)
3. LPA(i-12:0/0:0) + Isohexadecanoyl-CoA => Coenzyme A + PA(i-12:0/i-16:0); enzyme: 1-acyl-sn-glycerol-3-phosphate acyltransferase epsilon (AGPAT5)
4. Cytidine triphosphate + PA(i-12:0/i-16:0) => CDP-DG(i-12:0/i-16:0) + Pyrophosphate; enzyme: Phosphatidate cytidylyltransferase 2 (CDS2); EC 2.7.7.41
5. CDP-DG(i-12:0/i-16:0) + Glycerol 3-phosphate => Cytidine monophosphate + PGP(i-12:0/i-16:0); enzyme: CDP-diacylglycerol--glycerol-3-phosphate 3-phosphatidyltransferase, mitochondrial (PGS1); EC 2.7.8.5
6. Water + PGP(i-12:0/i-16:0) => PG(i-12:0/i-16:0) + Phosphate; enzyme: Phosphatidylglycerophosphatase and protein-tyrosine phosphatase 1 (PTPMT1)
7. CDP-DG(i-18:0/i-15:0) + PG(i-12:0/i-16:0) => Cytidine monophosphate + CL(i-12:0/i-16:0/i-18:0/i-15:0); enzyme: Cardiolipin synthase (CRLS1)

Linked pathways:
Glycolysis via Dihydroxyacetone phosphate

References:
PMID 16678169, PMID 21173190, PMID 22409430, PMID 18238778, PMID 16460752, PMID 24549054, PMID 7772607, PMID 14702039, PMID 17974005